Vitamin B6 metabolism in Helicobacter pylori
Subsystem of 210.8698 (emmamglass/PATHGENN), a genome-scale metabolic model of Helicobacter pylori. It holds 5 reactions and 5 genes.
The model file names no subsystems; reactions are grouped by the subsystem or pathway that their identifiers have in BiGG, VMH, KEGG or MetaCyc, so a group may be only a fragment of its pathway.
Identifiers like rhj:HZY79_12550 are KEGG genes, often of other species, which seem to stand in for this genome's matching genes.

1. NAD-dependent threonine 4-phosphate dehydrogenase, EC 1.1.1.262
   4-(Phosphonooxy)-threonine + NAD <=> 2-Amino-3-oxo-4-phosphonooxybutyrate + NADH + H+  (cytosol)
   Genes: rhj:HZY79_12550 or hpy:HP1583

2. rxn05116
   H+ + 2-Amino-3-oxo-4-phosphonooxybutyrate => CO2 + 3-Amino-2-oxopropyl phosphate  (cytosol)
   Genes: rhj:HZY79_12550 or hpy:HP1583

3. pyridoxine 5'-phosphate synthase, EC 2.6.99.2
   3-Amino-2-oxopropyl phosphate + 1-deoxy-D-xylulose5-phosphate => Pyridoxine phosphate + 2 H2O + Phosphate + H+  (cytosol)
   Genes: hef:HPF16_1495

4. PYRIDOXINE-4-DEHYDROGENASE-RXN, EC 1.1.1.65
   Pyridoxol + NADP <=> Pyridoxal + NADPH + H+  (cytosol)
   Genes: bur:Bcep18194_B2855

5. O-Phospho-4-hydroxy-L-threonine phospho-lyase (adding water), EC 4.2.3.1
   H2O + 4-(Phosphonooxy)-threonine => 4-Hydroxy-L-threonine + Phosphate  (cytosol)
   Genes: hpyd:HPOKI128_00570